One subsystem of ecModel (SysBioChalmers/EnzymeConstrained_humanModels), a genome-scale metabolic model of Homo sapiens: 48 reactions and 14 genes.

- (13Z)-docosenoyl-CoA + FAD -> pmet_HMR_3218 in the mitochondria. (arm), encoded by ACADVL or ACADL or ACADM or ACAD9.
- 6.825e-06 prot_P49748 [extracellular] + pmet_HMR_3218 [mitochondria] -> FADH2 [mitochondria] + trans,cis-2,13-docosadienoyl-CoA [mitochondria]. (No1), encoded by ACADVL.
- H2O [mitochondria] + trans,cis-2,13-docosadienoyl-CoA [mitochondria] + 4.9017e-08 prot_P30084 [extracellular] + 4.9017e-08 prot_P40939 [extracellular] + 4.9017e-08 prot_Q08426 [extracellular] -> 3(S)-hydroxy-13-cis-docosenoyl-CoA [mitochondria]. (No1), encoded by HADHA and EHHADH and ECHS1.
- 3(S)-hydroxy-13-cis-docosenoyl-CoA [mitochondria] + NAD+ [mitochondria] + 1.5288e-07 prot_P40939 [extracellular] + 1.5288e-07 prot_Q16836 [extracellular] + 1.5288e-07 prot_Q99714 [extracellular] -> 3-oxo-13cis-docosenoyl-CoA [mitochondria] + H+ [mitochondria] + NADH [mitochondria]. (No1), encoded by HSD17B10 and HADHA and HADH.
- 3-oxo-13cis-docosenoyl-CoA [mitochondria] + CoA [mitochondria] + 1.8769e-05 prot_P40939 [extracellular] + 1.8769e-05 prot_P42765 [extracellular] + 1.8769e-05 prot_P55084 [extracellular] -> (11Z)-eicosenoyl-CoA [mitochondria] + acetyl-CoA [mitochondria]. (No1), encoded by HADHA and HADHB and ACAA2.
- (11Z)-eicosenoyl-CoA + FAD -> pmet_HMR_3222 in the mitochondria. (arm), encoded by ACADVL or ACADL or ACADM or ACAD9.
- 6.825e-06 prot_P49748 [extracellular] + pmet_HMR_3222 [mitochondria] -> FADH2 [mitochondria] + trans,cis-2,11-eicosadienoyl-CoA [mitochondria]. (No1), encoded by ACADVL.
- H2O [mitochondria] + trans,cis-2,11-eicosadienoyl-CoA [mitochondria] + 4.9017e-08 prot_P30084 [extracellular] + 4.9017e-08 prot_P40939 [extracellular] + 4.9017e-08 prot_Q08426 [extracellular] -> 3(S)-hydroxy-11-cis-eicosenoyl-CoA [mitochondria]. (No1), encoded by HADHA and EHHADH and ECHS1.
- 3(S)-hydroxy-11-cis-eicosenoyl-CoA [mitochondria] + NAD+ [mitochondria] + 1.5288e-07 prot_P40939 [extracellular] + 1.5288e-07 prot_Q16836 [extracellular] + 1.5288e-07 prot_Q99714 [extracellular] -> 3-oxo-11-cis-eicosenoyl-CoA [mitochondria] + H+ [mitochondria] + NADH [mitochondria]. (No1), encoded by HSD17B10 and HADHA and HADH.
- 3-oxo-11-cis-eicosenoyl-CoA [mitochondria] + CoA [mitochondria] + 1.8769e-05 prot_P40939 [extracellular] + 1.8769e-05 prot_P42765 [extracellular] + 1.8769e-05 prot_P55084 [extracellular] -> acetyl-CoA [mitochondria] + oleoyl-CoA [mitochondria]. (No1), encoded by HADHA and HADHB and ACAA2.
- FAD + oleoyl-CoA -> pmet_HMR_3226 in the mitochondria. (arm), encoded by ACADVL or ACADL or ACADM or ACAD9.
- 6.825e-06 prot_P49748 [extracellular] + pmet_HMR_3226 [mitochondria] -> FADH2 [mitochondria] + trans,cis-octadeca-2,9-dienoyl-CoA [mitochondria]. (No1), encoded by ACADVL.
- H2O [mitochondria] + trans,cis-octadeca-2,9-dienoyl-CoA [mitochondria] + 4.9017e-08 prot_P30084 [extracellular] + 4.9017e-08 prot_P40939 [extracellular] + 4.9017e-08 prot_Q08426 [extracellular] -> (S)-3-hydroxyoleyleoyl-CoA [mitochondria]. (No1), encoded by HADHA and EHHADH and ECHS1.
- (S)-3-hydroxyoleyleoyl-CoA [mitochondria] + NAD+ [mitochondria] + 1.5288e-07 prot_P40939 [extracellular] + 1.5288e-07 prot_Q16836 [extracellular] + 1.5288e-07 prot_Q99714 [extracellular] -> 3-oxooleoyl-CoA [mitochondria] + H+ [mitochondria] + NADH [mitochondria]. (No1), encoded by HSD17B10 and HADHA and HADH.
- 3-oxooleoyl-CoA [mitochondria] + CoA [mitochondria] + 1.8769e-05 prot_P40939 [extracellular] + 1.8769e-05 prot_P42765 [extracellular] + 1.8769e-05 prot_P55084 [extracellular] -> 7-hexadecenoyl-CoA [mitochondria] + acetyl-CoA [mitochondria]. (No1), encoded by HADHA and HADHB and ACAA2.
- 7-hexadecenoyl-CoA + FAD -> pmet_HMR_3230 in the mitochondria. (arm), encoded by ACADVL or ACADL or ACADM or ACAD9.
- 6.825e-06 prot_P49748 [extracellular] + pmet_HMR_3230 [mitochondria] -> FADH2 [mitochondria] + trans,cis-hexadeca-2,7-dienoyl-CoA [mitochondria]. (No1), encoded by ACADVL.
- H2O [mitochondria] + trans,cis-hexadeca-2,7-dienoyl-CoA [mitochondria] + 4.9017e-08 prot_P30084 [extracellular] + 4.9017e-08 prot_P40939 [extracellular] + 4.9017e-08 prot_Q08426 [extracellular] -> (S)-3-hydroxy-7-hexadecenoyl-CoA [mitochondria]. (No1), encoded by HADHA and EHHADH and ECHS1.
- (S)-3-hydroxy-7-hexadecenoyl-CoA [mitochondria] + NAD+ [mitochondria] + 1.5288e-07 prot_P40939 [extracellular] + 1.5288e-07 prot_Q16836 [extracellular] + 1.5288e-07 prot_Q99714 [extracellular] -> 3-oxo-7-hexadecenoyl-CoA [mitochondria] + H+ [mitochondria] + NADH [mitochondria]. (No1), encoded by HSD17B10 and HADHA and HADH.
- 3-oxo-7-hexadecenoyl-CoA [mitochondria] + CoA [mitochondria] + 1.8769e-05 prot_P40939 [extracellular] + 1.8769e-05 prot_P42765 [extracellular] + 1.8769e-05 prot_P55084 [extracellular] -> 5-tetradecenoyl-CoA [mitochondria] + acetyl-CoA [mitochondria]. (No1), encoded by HADHA and HADHB and ACAA2.
- 5-tetradecenoyl-CoA + FAD -> pmet_HMR_3234 in the mitochondria. (arm), encoded by ACADVL or ACADL or ACADM or ACAD9.
- 6.825e-06 prot_P49748 [extracellular] + pmet_HMR_3234 [mitochondria] -> FADH2 [mitochondria] + trans,cis-myristo-2,5-dienoyl-CoA [mitochondria]. (No1), encoded by ACADVL.
- H2O [mitochondria] + trans,cis-myristo-2,5-dienoyl-CoA [mitochondria] + 4.9017e-08 prot_P30084 [extracellular] + 4.9017e-08 prot_P40939 [extracellular] + 4.9017e-08 prot_Q08426 [extracellular] -> cis-(3S)-hydroxytetradec-5-enoyl-CoA [mitochondria]. (No1), encoded by HADHA and EHHADH and ECHS1.
- cis-(3S)-hydroxytetradec-5-enoyl-CoA [mitochondria] + NAD+ [mitochondria] + 1.5288e-07 prot_P40939 [extracellular] + 1.5288e-07 prot_Q16836 [extracellular] + 1.5288e-07 prot_Q99714 [extracellular] -> 3-oxomyrist-5-enoyl-CoA [mitochondria] + H+ [mitochondria] + NADH [mitochondria]. (No1), encoded by HSD17B10 and HADHA and HADH.
- 3-oxomyrist-5-enoyl-CoA [mitochondria] + CoA [mitochondria] + 1.8769e-05 prot_P40939 [extracellular] + 1.8769e-05 prot_P42765 [extracellular] + 1.8769e-05 prot_P55084 [extracellular] -> (3Z)-dodecenoyl-CoA [mitochondria] + acetyl-CoA [mitochondria]. (No1), encoded by HADHA and HADHB and ACAA2.
- (3Z)-dodecenoyl-CoA -> pmet_HMR_3239_REV in the mitochondria. (reversible) (arm), encoded by ECH1 or ECI1 or ECI2.
- 5.6805e-08 prot_Q13011 [extracellular] + pmet_HMR_3239_REV [mitochondria] -> (2E)-dodecenoyl-CoA [mitochondria]. (reversible) (No1), encoded by ECH1.
- (2E)-dodecenoyl-CoA -> pmet_HMR_3239 in the mitochondria. (arm), encoded by ECH1 or ECI1 or ECI2.
- 5.6805e-08 prot_Q13011 [extracellular] + pmet_HMR_3239 [mitochondria] -> (3Z)-dodecenoyl-CoA [mitochondria]. (No1), encoded by ECH1.
- 1.0175e-05 prot_P42126 [extracellular] + pmet_HMR_3239 [mitochondria] -> (3Z)-dodecenoyl-CoA [mitochondria]. (No2), encoded by ECI1.
- 1.0175e-05 prot_O75521 [extracellular] + pmet_HMR_3239 [mitochondria] -> (3Z)-dodecenoyl-CoA [mitochondria]. (No3), encoded by ECI2.
- 1.0175e-05 prot_P42126 [extracellular] + pmet_HMR_3239_REV [mitochondria] -> (2E)-dodecenoyl-CoA [mitochondria]. (reversible) (No2), encoded by ECI1.
- 1.0175e-05 prot_O75521 [extracellular] + pmet_HMR_3239_REV [mitochondria] -> (2E)-dodecenoyl-CoA [mitochondria]. (reversible) (No3), encoded by ECI2.
- 0.00012346 prot_P28330 [extracellular] + pmet_HMR_3234 [mitochondria] -> FADH2 [mitochondria] + trans,cis-myristo-2,5-dienoyl-CoA [mitochondria]. (No2), encoded by ACADL.
- 1.4468e-05 prot_P11310 [extracellular] + pmet_HMR_3234 [mitochondria] -> FADH2 [mitochondria] + trans,cis-myristo-2,5-dienoyl-CoA [mitochondria]. (No3), encoded by ACADM.
- 2.8637e-08 prot_Q9H845 [extracellular] + pmet_HMR_3234 [mitochondria] -> FADH2 [mitochondria] + trans,cis-myristo-2,5-dienoyl-CoA [mitochondria]. (No4), encoded by ACAD9.
- 0.00012346 prot_P28330 [extracellular] + pmet_HMR_3230 [mitochondria] -> FADH2 [mitochondria] + trans,cis-hexadeca-2,7-dienoyl-CoA [mitochondria]. (No2), encoded by ACADL.
- 1.4468e-05 prot_P11310 [extracellular] + pmet_HMR_3230 [mitochondria] -> FADH2 [mitochondria] + trans,cis-hexadeca-2,7-dienoyl-CoA [mitochondria]. (No3), encoded by ACADM.
- 2.8637e-08 prot_Q9H845 [extracellular] + pmet_HMR_3230 [mitochondria] -> FADH2 [mitochondria] + trans,cis-hexadeca-2,7-dienoyl-CoA [mitochondria]. (No4), encoded by ACAD9.
- 0.00012346 prot_P28330 [extracellular] + pmet_HMR_3226 [mitochondria] -> FADH2 [mitochondria] + trans,cis-octadeca-2,9-dienoyl-CoA [mitochondria]. (No2), encoded by ACADL.
- 1.4468e-05 prot_P11310 [extracellular] + pmet_HMR_3226 [mitochondria] -> FADH2 [mitochondria] + trans,cis-octadeca-2,9-dienoyl-CoA [mitochondria]. (No3), encoded by ACADM.
- 2.8637e-08 prot_Q9H845 [extracellular] + pmet_HMR_3226 [mitochondria] -> FADH2 [mitochondria] + trans,cis-octadeca-2,9-dienoyl-CoA [mitochondria]. (No4), encoded by ACAD9.
- 0.00012346 prot_P28330 [extracellular] + pmet_HMR_3222 [mitochondria] -> FADH2 [mitochondria] + trans,cis-2,11-eicosadienoyl-CoA [mitochondria]. (No2), encoded by ACADL.
- 1.4468e-05 prot_P11310 [extracellular] + pmet_HMR_3222 [mitochondria] -> FADH2 [mitochondria] + trans,cis-2,11-eicosadienoyl-CoA [mitochondria]. (No3), encoded by ACADM.
- 2.8637e-08 prot_Q9H845 [extracellular] + pmet_HMR_3222 [mitochondria] -> FADH2 [mitochondria] + trans,cis-2,11-eicosadienoyl-CoA [mitochondria]. (No4), encoded by ACAD9.
- 0.00012346 prot_P28330 [extracellular] + pmet_HMR_3218 [mitochondria] -> FADH2 [mitochondria] + trans,cis-2,13-docosadienoyl-CoA [mitochondria]. (No2), encoded by ACADL.
- 1.4468e-05 prot_P11310 [extracellular] + pmet_HMR_3218 [mitochondria] -> FADH2 [mitochondria] + trans,cis-2,13-docosadienoyl-CoA [mitochondria]. (No3), encoded by ACADM.
- 2.8637e-08 prot_Q9H845 [extracellular] + pmet_HMR_3218 [mitochondria] -> FADH2 [mitochondria] + trans,cis-2,13-docosadienoyl-CoA [mitochondria]. (No4), encoded by ACAD9.

Genes: ACADVL, ACADL, ACADM, ACAD9, HADHA, EHHADH, ECHS1, HSD17B10, HADH, HADHB, ACAA2, ECH1, ECI1, ECI2

Subsystem: Beta oxidation of unsaturated fatty acids (n-9) (mitochondrial)